A. nidulans genome-scale model (aebrahim/failed_models): Transport
Organism: Aspergillus nidulans FGSC A4
222 reactions and 27 genes.
The model file names no subsystems; reactions are grouped by the subsystem or pathway that their identifiers have in BiGG, VMH, KEGG or MetaCyc, so a group may be only a fragment of its pathway.

1. Oxoglutarate dehydrogenase (lipoamide), EC 1.2.4.2
   Lipoamide_C8H15NOS2 [mitochondria] + 2-Oxoglutarate_C5H6O5 [mitochondria] → S-Succinyldihydrolipoamide [cytoplasm] + CO2_CO2 [mitochondria]
   Genes: AN5571.3

2. 1116
   CO2_CO2 [cytoplasm] ⇌ CO2_CO2 [mitochondria]

3. Dihydrolipoamide S-succinyl transferase, EC 2.3.1.61
   S-Succinyldihydrolipoamide [cytoplasm] + Coenzyme A_C21H36N7O16P3S [mitochondria] ⇌ Succinyl-CoA_C25H40N7O19P3S [mitochondria] + Dihydrolipoamide [mitochondria]
   Genes: AN3466.3

4. NADH dehydrogenase (ubiquinone), EC 1.6.5.3
   Ubiquinone [mitochondria] + NADH_C21H29N7O14P2 [cytoplasm] → Ubiquinol [mitochondria] + NAD(+)_C21H27N7O14P2 [cytoplasm]

5. NADH dehydrogenase (ubiquinone), EC 1.6.5.3
   Ubiquinone [mitochondria] + NADH_C21H29N7O14P2 [cytoplasm] → Ubiquinol [mitochondria] + NAD(+)_C21H27N7O14P2 [cytoplasm]
   Genes: AN1063.3

6. NADPH dehydrogenase (quinone), EC 1.6.99.6
   Ubiquinone [mitochondria] + NADPH_C21H30N7O17P3 [cytoplasm] → Ubiquinol [mitochondria] + NADP(+)_C21H28N7O17P3 [cytoplasm]
   Genes: AN5457.3

7. Deoxyhypusine synthase, EC 1.5.99.6
   Spermidine_C7H19N3 [cytoplasm] + Ubiquinone [mitochondria] → Ubiquinol [mitochondria] + 1,3-Diaminopropane [cytoplasm]
   Genes: AN8075.3

8. Orotate reductase, EC 1.3.1.14, 1.3.3.1
   Ubiquinone [mitochondria] + (S)-Dihydroorotate_C5H6N2O4 [cytoplasm] ⇌ Ubiquinol [mitochondria] + Orotate_C5H4N2O4 [cytoplasm]
   Genes: AN5909.3

9. 1105
   H2O_H2O [extracellular] ⇌ H2O_H2O [cytoplasm]

10. 1114
   H2O_H2O [cytoplasm] ⇌ H2O_H2O [mitochondria]

11. Plasma membrane ATPase 1, EC 3.6.3.6
   H2O_H2O [mitochondria] + 3.88 Proton (energy metabolism) [mitochondria] + ATP_C10H16N5O13P3 [mitochondria] → Orthophosphate_H3O4P [mitochondria] + 3.88 Proton (energy metabolism) [cytoplasm] + ADP_C10H15N5O10P2 [mitochondria]
   Genes: AN0318.3 and AN4859.3 and AN8219.3 and AN1628.3

12. F1F0-ATPase complex, EC 3.6.3.14
   Orthophosphate_H3O4P [mitochondria] + 3.88 Proton (energy metabolism) [cytoplasm] + ADP_C10H15N5O10P2 [mitochondria] → H2O_H2O [mitochondria] + 3.88 Proton (energy metabolism) [mitochondria] + ATP_C10H16N5O13P3 [mitochondria]

13. Potassium-transporting ATPase, EC 3.6.3.10
   Potassium [cytoplasm] + H2O_H2O [mitochondria] + 3.88 Proton (energy metabolism) [mitochondria] + ATP_C10H16N5O13P3 [mitochondria] → Orthophosphate_H3O4P [mitochondria] + Potassium [mitochondria] + 3.88 Proton (energy metabolism) [cytoplasm] + ADP_C10H15N5O10P2 [mitochondria]

14. 1194
   Orthophosphate_H3O4P [mitochondria] ⇌ Orthophosphate_H3O4P [cytoplasm]

15. 1195
   Orthophosphate_H3O4P [mitochondria] ⇌ Orthophosphate_H3O4P [cytoplasm]

16. Calcium-transporting ATPase, EC 3.6.3.8
   H2O_H2O [mitochondria] + 3.88 Proton (energy metabolism) [mitochondria] + Calcium [cytoplasm] + ATP_C10H16N5O13P3 [mitochondria] → Orthophosphate_H3O4P [mitochondria] + 3.88 Proton (energy metabolism) [cytoplasm] + Calcium [mitochondria] + ADP_C10H15N5O10P2 [mitochondria]
   Genes: AN7464.3

17. NADH dehydrogenase (ubiquinone), EC 1.6.5.3
   Ubiquinone [mitochondria] + NADH_C21H29N7O14P2 [mitochondria] + 4 Proton (energy metabolism) [mitochondria] → Ubiquinol [mitochondria] + NAD(+)_C21H27N7O14P2 [mitochondria] + 4 Proton (energy metabolism) [cytoplasm]

18. Aminomethyltransferase, EC 2.1.2.10
   Tetrahydrofolate_C19H23N7O6 [mitochondria] + NAD(+)_C21H27N7O14P2 [mitochondria] + Glycine_C2H5NO2 [mitochondria] → NH3_H3N [cytoplasm] + NADH_C21H29N7O14P2 [mitochondria] + 5,10-Methylenetetrahydrofolate_C20H23N7O6 [mitochondria] + CO2_CO2 [cytoplasm]
   Genes: AN1198.3

19. 1104
   CO2_CO2 [extracellular] ⇌ CO2_CO2 [cytoplasm]

20. 1124
   CO2_CO2 [peroxisome] ⇌ CO2_CO2 [cytoplasm]

21. 1117
   NH3_H3N [cytoplasm] ⇌ NH3_H3N [mitochondria]

22. Aminomethyltransferase, EC 2.1.2.10
   Tetrahydrofolate_C19H23N7O6 [mitochondria] + NAD(+)_C21H27N7O14P2 [mitochondria] + Glycine_C2H5NO2 [mitochondria] → NH3_H3N [cytoplasm] + NADH_C21H29N7O14P2 [mitochondria] + 5,10-Methylenetetrahydrofolate_C20H23N7O6 [mitochondria] + CO2_CO2 [cytoplasm]
   Genes: AN8654.3

23. Ubiquinol-cytochrome c reductase, EC 1.10.2.2
   Ubiquinol [mitochondria] + 4 Proton (energy metabolism) [mitochondria] + 2 Ferricytochrome c_C42H44FeN8O8S2R4 [mitochondria] → Ubiquinone [mitochondria] + 4 Proton (energy metabolism) [cytoplasm] + 2 Ferrocytochrome c_C42H44FeN8O8S2R4 [mitochondria]
   Genes: AN2306.3 and AN11239.3 and AN0357.3 and AN0747.3 and AN8273.3 and AN5597.3 and AN4388.3

24. Cytochrome c oxidase, EC 1.9.3.1
   0.5 Oxygen_O2 [mitochondria] + 4 Proton (energy metabolism) [mitochondria] + 2 Ferrocytochrome c_C42H44FeN8O8S2R4 [mitochondria] → H2O_H2O [mitochondria] + 4 Proton (energy metabolism) [cytoplasm] + 2 Ferricytochrome c_C42H44FeN8O8S2R4 [mitochondria]

25. NADPH-cytochrome p-450 reductase, EC 1.6.2.4
   NADPH_C21H30N7O17P3 [cytoplasm] + 2 Ferricytochrome c_C42H44FeN8O8S2R4 [mitochondria] → NADP(+)_C21H28N7O17P3 [cytoplasm] + 2 Ferrocytochrome c_C42H44FeN8O8S2R4 [mitochondria]
   Genes: AN0595.3

26. 1122
   H2O_H2O [peroxisome] ⇌ H2O_H2O [cytoplasm]

27. 1119
   Acetaldehyde_C2H4O [cytoplasm] ⇌ Acetaldehyde_C2H4O [mitochondria]

28. 1123
   Oxygen_O2 [peroxisome] ⇌ Oxygen_O2 [cytoplasm]

29. Sterol 14-demethylase, EC 1.14.13.70
   Oxygen_O2 [cytoplasm] + Lanosterol_C30H50O [cytoplasm] + FADH2_C27H35N9O15P2 [mitochondria] → 4,4-Dimethylcholesta-8,14,24-trienol_C29H46O [cytoplasm] + FAD_C27H33N9O15P2 [mitochondria]
   Genes: AN1901.3

30. Glycerol 3-phosphate dehydrogenase (FAD dependent), EC 1.1.99.5
   sn-Glycerol 3-phosphate_C3H9O6P [cytoplasm] + FAD_C27H33N9O15P2 [mitochondria] → Glycerone phosphate_C3H7O6P [cytoplasm] + FADH2_C27H35N9O15P2 [mitochondria]
   Genes: AN1396.3

31. Succinate dehydrogenase, EC 1.3.99.1
   Fumarate_C4H4O4 [cytoplasm] + FADH2_C27H35N9O15P2 [mitochondria] → Succinate_C4H6O4 [cytoplasm] + FAD_C27H33N9O15P2 [mitochondria]
   Genes: AN10296.3 or AN10299.3

32. 1167
   Succinate_C4H6O4 [extracellular] ⇌ Succinate_C4H6O4 [cytoplasm]

33. 1209
   Succinate_C4H6O4 [mitochondria] ⇌ Succinate_C4H6O4 [cytoplasm]

34. Sterol 14-demethylase, EC 1.14.13.70
   Oxygen_O2 [cytoplasm] + Lanosterol_C30H50O [cytoplasm] + FADH2_C27H35N9O15P2 [mitochondria] → 4,4-Dimethylcholesta-8,14,24-trienol_C29H46O [cytoplasm] + FAD_C27H33N9O15P2 [mitochondria]
   Genes: AN8283.3

35. Sterol 14-demethylase, EC 1.14.13.70
   Oxygen_O2 [cytoplasm] + Lanosterol_C30H50O [cytoplasm] + FADH2_C27H35N9O15P2 [mitochondria] → 4,4-Dimethylcholesta-8,14,24-trienol_C29H46O [cytoplasm] + FAD_C27H33N9O15P2 [mitochondria]
   Genes: AN9218.3

36. 1115
   Oxygen_O2 [cytoplasm] ⇌ Oxygen_O2 [mitochondria]

37. 1127
   Sulfate_H2O4S [extracellular] → Sulfate_H2O4S [cytoplasm]

38. 1132
   alpha,alpha-Trehalose_C12H22O11 [extracellular] ⇌ alpha,alpha-Trehalose_C12H22O11 [cytoplasm]

39. 1138
   alpha-D-Glucose_C6H12O6 [extracellular] → alpha-D-Glucose_C6H12O6 [cytoplasm]

40. 1139
   beta-D-Glucose_C6H12O6 [extracellular] → beta-D-Glucose_C6H12O6 [cytoplasm]

41. 1163
   Itaconate_C5H6O4 [cytoplasm] → Itaconate_C5H6O4 [extracellular]

42. 1269
   Itaconate input [boundary] ⇌ Itaconate_C5H6O4 [extracellular]

43. 1196
   sn-Glycerol 3-phosphate_C3H9O6P [cytoplasm] → sn-Glycerol 3-phosphate_C3H9O6P [mitochondria]

44. 1198
   L-Ornithine_C5H12N2O2 [cytoplasm] ⇌ L-Ornithine_C5H12N2O2 [mitochondria]

45. 1199
   (R)-2-Oxoisovalerate [cytoplasm] ⇌ (R)-2-Oxoisovalerate [mitochondria]

46. 1200
   2-Isopropylmalate_C7H12O5 [cytoplasm] ⇌ 2-Isopropylmalate_C7H12O5 [mitochondria]

47. 1201
   3-Methyl-2-oxobutanoate_C5H8O3 [cytoplasm] ⇌ 3-Methyl-2-oxobutanoate_C5H8O3 [mitochondria]

48. 1202
   L-Threonine_C4H9NO3 [mitochondria] ⇌ L-Threonine_C4H9NO3 [cytoplasm]

49. 1203
   Phosphatidate_C5H7O8PR2 [cytoplasm] ⇌ Phosphatidate_C5H7O8PR2 [mitochondria]

50. 1207
   2-Oxoglutarate_C5H6O5 [mitochondria] ⇌ 2-Oxoglutarate_C5H6O5 [cytoplasm]

51. 1159
   2-Oxoglutarate_C5H6O5 [extracellular] ⇌ 2-Oxoglutarate_C5H6O5 [cytoplasm]

52. 1217
   2-Oxoglutarate_C5H6O5 [peroxisome] ⇌ 2-Oxoglutarate_C5H6O5 [cytoplasm]

53. 1219
   (S)-Malate_C4H6O5 [cytoplasm] + 2-Oxoglutarate_C5H6O5 [mitochondria] ⇌ (S)-Malate_C4H6O5 [mitochondria] + 2-Oxoglutarate_C5H6O5 [cytoplasm]

54. 1211
   (S)-Malate_C4H6O5 [mitochondria] ⇌ (S)-Malate_C4H6O5 [cytoplasm]

55. 1158
   (S)-Malate_C4H6O5 [extracellular] ⇌ (S)-Malate_C4H6O5 [cytoplasm]

56. 1205
   (S)-Malate_C4H6O5 [cytoplasm] + Citrate_C6H8O7 [mitochondria] → (S)-Malate_C4H6O5 [mitochondria] + Citrate_C6H8O7 [cytoplasm]

57. 1160
   Citrate_C6H8O7 [extracellular] ⇌ Citrate_C6H8O7 [cytoplasm]

58. 1212
   Citrate_C6H8O7 [mitochondria] ⇌ Citrate_C6H8O7 [cytoplasm]

59. 1206
   (S)-Malate_C4H6O5 [cytoplasm] + Isocitrate_C6H8O7 [mitochondria] → (S)-Malate_C4H6O5 [mitochondria] + Isocitrate_C6H8O7 [cytoplasm]

60. 1162
   Isocitrate_C6H8O7 [extracellular] ⇌ Isocitrate_C6H8O7 [cytoplasm]

61. 1213
   Isocitrate_C6H8O7 [mitochondria] ⇌ Isocitrate_C6H8O7 [cytoplasm]

62. 1214
   (S)-Malate_C4H6O5 [peroxisome] + Isocitrate_C6H8O7 [cytoplasm] → (S)-Malate_C4H6O5 [cytoplasm] + Isocitrate_C6H8O7 [peroxisome]

63. 1208
   Oxaloacetate_C4H4O5 [mitochondria] ⇌ Oxaloacetate_C4H4O5 [cytoplasm]

64. 1165
   Oxaloacetate_C4H4O5 [extracellular] ⇌ Oxaloacetate_C4H4O5 [cytoplasm]

65. 1210
   Fumarate_C4H4O4 [mitochondria] ⇌ Fumarate_C4H4O4 [cytoplasm]

66. 1161
   Fumarate_C4H4O4 [extracellular] ⇌ Fumarate_C4H4O4 [cytoplasm]

67. 1215
   Succinate_C4H6O4 [peroxisome] → Succinate_C4H6O4 [cytoplasm]

68. 1216
   (S)-Malate_C4H6O5 [peroxisome] → (S)-Malate_C4H6O5 [cytoplasm]

69. 1220
   Carnitine_C7H15NO3 [mitochondria] + O-Acetylcarnitine_C9H17NO4 [cytoplasm] → Carnitine_C7H15NO3 [cytoplasm] + O-Acetylcarnitine_C9H17NO4 [mitochondria]

70. 1221
   Carnitine_C7H15NO3 [peroxisome] + O-Acetylcarnitine_C9H17NO4 [cytoplasm] ⇌ Carnitine_C7H15NO3 [cytoplasm] + O-Acetylcarnitine_C9H17NO4 [peroxisome]

71. 1222
   CO2 input [boundary] ⇌ CO2_CO2 [extracellular]

72. 1223
   NH3 input [boundary] → NH3_H3N [extracellular]

73. 1128
   NH3_H3N [extracellular] → NH3_H3N [cytoplasm]

74. 1129
   NH3_H3N [extracellular] → NH3_H3N [cytoplasm]

75. 1224
   HNO3 input [boundary] → Nitrate_NO3 [extracellular]

76. 1130
   Nitrate_NO3 [extracellular] → Nitrate_NO3 [cytoplasm]

77. 1131
   Nitrate_NO3 [extracellular] → Nitrate_NO3 [cytoplasm]

78. 1225
   O2 input [boundary] → Oxygen_O2 [extracellular]

79. 1106
   Oxygen_O2 [extracellular] → Oxygen_O2 [cytoplasm]

80. 1226
   H3PO4 input [boundary] → Orthophosphate_H3O4P [extracellular]

81. 1125
   Orthophosphate_H3O4P [extracellular] → Orthophosphate_H3O4P [cytoplasm]

82. 1227
   H2SO3 input [boundary] → Sulfite_H2O3S [extracellular]

83. 1126
   Sulfite_H2O3S [extracellular] → Sulfite_H2O3S [cytoplasm]

84. 1228
   D Glucose input [boundary] → D-Glucose_C6H12O6 [extracellular]

85. 1113
   D-Glucose_C6H12O6 [extracellular] → D-Glucose_C6H12O6 [cytoplasm]

86. 1136
   D-Glucose_C6H12O6 [extracellular] → D-Glucose_C6H12O6 [cytoplasm]

87. 1137
   D-Glucose_C6H12O6 [extracellular] → D-Glucose_C6H12O6 [cytoplasm]

88. 1229
   D Galactose input [boundary] → D-Galactose_C6H12O6 [extracellular]

89. 1135
   D-Galactose_C6H12O6 [extracellular] → D-Galactose_C6H12O6 [cytoplasm]

90. 1230
   D Fructose input [boundary] → D-Fructose_C6H12O6 [extracellular]

91. 1140
   D-Fructose_C6H12O6 [extracellular] → D-Fructose_C6H12O6 [cytoplasm]

92. 1231
   D Mannose input [boundary] → D-Mannose_C6H12O6 [extracellular]

93. 1141
   D-Mannose_C6H12O6 [extracellular] → D-Mannose_C6H12O6 [cytoplasm]

94. 1232
   L Sorbose input [boundary] → L-Sorbose_C6H12O6 [extracellular]

95. 1142
   L-Sorbose_C6H12O6 [extracellular] → L-Sorbose_C6H12O6 [cytoplasm]

96. 1233
   D Arabinose input [boundary] → D-Arabinose_C5H10O5 [extracellular]

97. 1143
   D-Arabinose_C5H10O5 [extracellular] → D-Arabinose_C5H10O5 [cytoplasm]

98. 1234
   L Arabinose input [boundary] → L-Arabinose_C5H10O5 [extracellular]

99. 1144
   L-Arabinose_C5H10O5 [extracellular] → L-Arabinose_C5H10O5 [cytoplasm]

100. 1235
   D Ribose input [boundary] → D-Ribose_C5H10O5 [extracellular]

101. 1145
   D-Ribose_C5H10O5 [extracellular] → D-Ribose_C5H10O5 [cytoplasm]

102. 1236
   D Ribulose input [boundary] → D-Ribulose_C5H10O5 [extracellular]

103. 1146
   D-Ribulose_C5H10O5 [extracellular] → D-Ribulose_C5H10O5 [cytoplasm]

104. 1237
   D Xylose input [boundary] → D-Xylose_C5H10O5 [extracellular]

105. 1147
   D-Xylose_C5H10O5 [extracellular] → D-Xylose_C5H10O5 [cytoplasm]

106. 1238
   D Xylulose input [boundary] → D-Xylulose_C5H10O5 [extracellular]

107. 1148
   D-Xylulose_C5H10O5 [extracellular] → D-Xylulose_C5H10O5 [cytoplasm]

108. 1239
   L Xylulose input [boundary] → L-Xylulose_C5H10O5 [extracellular]

109. 1149
   L-Xylulose_C5H10O5 [extracellular] → L-Xylulose_C5H10O5 [cytoplasm]

110. 1240
   D Erythrose input [boundary] → D-Erythrose_C4H8O4 [extracellular]

111. 1150
   D-Erythrose_C4H8O4 [extracellular] → D-Erythrose_C4H8O4 [cytoplasm]

112. 1241
   Lactose input [boundary] → Lactose_C12H22O11 [extracellular]

113. 1133
   Lactose_C12H22O11 [extracellular] → Lactose_C12H22O11 [cytoplasm]

114. 1242
   Maltose input [boundary] → Maltose_C12H22O11 [extracellular]

115. 1134
   Maltose_C12H22O11 [extracellular] → Maltose_C12H22O11 [cytoplasm]

116. 1243
   Pectate input [boundary] → Pectate [extracellular]

117. 1244
   Cellotriose input [boundary] → Cellotriose_C18H32O16 [extracellular]

118. 1245
   Cellobiose input [boundary] → Cellobiose_C12H22O11 [extracellular]

119. 1246
   Cellulose input [boundary] → Cellulose [extracellular]

120. 1247
   Amylopectin input [boundary] → Amylopectin_C30H52O26 [extracellular]

121. 1248
   Amylose input [boundary] → Amylose [extracellular]

122. 1249
   Glycogen input [boundary] → Glycogen_C6H10O5 [extracellular]

123. 1250
   Starch input [boundary] → Starch [extracellular]

124. 1251
   Glucan input [boundary] → 1,3-beta-D-Glucan [extracellular]

125. 1252
   Mannan input [boundary] → Mannan [extracellular]

126. 1253
   Arabinan input [boundary] → Arabinan [extracellular]

127. 1254
   Xylan input [boundary] → Xylans [extracellular]

128. 1255
   Methanol input [boundary] ⇌ Methanol_CH4O [extracellular]

129. 1108
   Methanol_CH4O [extracellular] ⇌ Methanol_CH4O [cytoplasm]

130. 1256
   Ethanol input [boundary] ⇌ Ethanol_C2H6O [extracellular]

131. 1107
   Ethanol_C2H6O [extracellular] ⇌ Ethanol_C2H6O [cytoplasm]

132. 1118
   Ethanol_C2H6O [cytoplasm] ⇌ Ethanol_C2H6O [mitochondria]

133. 1257
   Glycerol input [boundary] ⇌ Glycerol_C3H8O3 [extracellular]

134. 1151
   Glycerol_C3H8O3 [extracellular] ⇌ Glycerol_C3H8O3 [cytoplasm]

135. 1258
   Erythritol input [boundary] ⇌ Erythritol_C4H10O4 [extracellular]

136. 1152
   Erythritol_C4H10O4 [extracellular] ⇌ Erythritol_C4H10O4 [cytoplasm]

137. 1259
   D Arabitol input [boundary] ⇌ D-Arabitol [extracellular]

138. 1153
   D-Arabitol [extracellular] ⇌ D-Arabitol [cytoplasm]

139. 1260
   Xylitol input [boundary] ⇌ Xylitol_C5H12O5 [extracellular]

140. 1154
   Xylitol_C5H12O5 [extracellular] ⇌ Xylitol_C5H12O5 [cytoplasm]

141. 1261
   Galactitol input [boundary] ⇌ Galactitol_C6H14O6 [extracellular]

142. 1155
   Galactitol_C6H14O6 [extracellular] ⇌ Galactitol_C6H14O6 [cytoplasm]

143. 1262
   D Mannitol input [boundary] ⇌ D-Mannitol_C6H14O6 [extracellular]

144. 1156
   D-Mannitol_C6H14O6 [extracellular] ⇌ D-Mannitol_C6H14O6 [cytoplasm]

145. 1263
   D Sorbitol input [boundary] ⇌ D-Sorbitol_C6H14O6 [extracellular]

146. 1157
   D-Sorbitol_C6H14O6 [extracellular] ⇌ D-Sorbitol_C6H14O6 [cytoplasm]

147. 1264
   S Malate input [boundary] ⇌ (S)-Malate_C4H6O5 [extracellular]

148. 1265
   2 Oxoglutarate input [boundary] ⇌ 2-Oxoglutarate_C5H6O5 [extracellular]

149. 1266
   Citrate input [boundary] ⇌ Citrate_C6H8O7 [extracellular]

150. 1267
   Fumarate input [boundary] ⇌ Fumarate_C4H4O4 [extracellular]

151. 1268
   Isocitrate input [boundary] ⇌ Isocitrate_C6H8O7 [extracellular]

152. 1270
   Oxalate input [boundary] ⇌ Oxalate_C2H2O4 [extracellular]

153. 1164
   Oxalate_C2H2O4 [extracellular] ⇌ Oxalate_C2H2O4 [cytoplasm]

154. 1271
   Oxaloacetate input [boundary] ⇌ Oxaloacetate_C4H4O5 [extracellular]

155. 1272
   Pyruvate input [boundary] ⇌ Pyruvate_C3H4O3 [extracellular]

156. 1166
   Pyruvate_C3H4O3 [extracellular] ⇌ Pyruvate_C3H4O3 [cytoplasm]

157. 1204
   Pyruvate_C3H4O3 [cytoplasm] → Pyruvate_C3H4O3 [mitochondria]

158. 1273
   Succinate input [boundary] ⇌ Succinate_C4H6O4 [extracellular]

159. 1274
   Acetate input [boundary] ⇌ Acetate_C2H4O2 [extracellular]

160. 1109
   Acetate_C2H4O2 [extracellular] ⇌ Acetate_C2H4O2 [cytoplasm]

161. 1120
   Acetate_C2H4O2 [cytoplasm] ⇌ Acetate_C2H4O2 [mitochondria]

162. 1275
   Formate input [boundary] ⇌ Formate_CH2O2 [extracellular]

163. 1110
   Formate_CH2O2 [extracellular] ⇌ Formate_CH2O2 [cytoplasm]

164. 1121
   Formate_CH2O2 [cytoplasm] ⇌ Formate_CH2O2 [mitochondria]

165. 1276
   D Galactonate input [boundary] ⇌ D-Galactonate_C6H12O7 [extracellular]

166. 1168
   D-Galactonate_C6H12O7 [extracellular] ⇌ D-Galactonate_C6H12O7 [cytoplasm]

167. 1277
   D Galacturonate input [boundary] → D-Galacturonate_C6H10O7 [extracellular]

168. 1169
   D-Galacturonate_C6H10O7 [extracellular] → D-Galacturonate_C6H10O7 [cytoplasm]

169. 1278
   D Gluconate input [boundary] ⇌ D-Gluconate_C6H12O7 [extracellular]

170. 1170
   D-Gluconate_C6H12O7 [extracellular] ⇌ D-Gluconate_C6H12O7 [cytoplasm]

171. 1279
   D Lactate input [boundary] ⇌ D-Lactate [extracellular]

172. 1111
   D-Lactate [extracellular] ⇌ D-Lactate [cytoplasm]

173. 1280
   L Lactate input [boundary] ⇌ L-Lactate [extracellular]

174. 1112
   L-Lactate [extracellular] ⇌ L-Lactate [cytoplasm]

175. 1281
   Tartrate input [boundary] ⇌ Tartrate_C4H5O6 [extracellular]

176. 1171
   Tartrate_C4H5O6 [extracellular] ⇌ Tartrate_C4H5O6 [cytoplasm]

177. 1282
   Propanoate input [boundary] ⇌ Propionate_C3H6O2 [extracellular]

178. 1172
   Propionate_C3H6O2 [extracellular] ⇌ Propionate_C3H6O2 [cytoplasm]

179. 1283
   L Alanine input [boundary] ⇌ L-Alanine_C3H7NO2 [extracellular]

180. 1174
   L-Alanine_C3H7NO2 [extracellular] → L-Alanine_C3H7NO2 [cytoplasm]

181. 1284
   L Arginine input [boundary] ⇌ L-Arginine_C6H14N4O2 [extracellular]

182. 1175
   L-Arginine_C6H14N4O2 [extracellular] → L-Arginine_C6H14N4O2 [cytoplasm]

183. 1285
   L Asparagine input [boundary] ⇌ L-Asparagine_C4H8N2O3 [extracellular]

184. 1176
   L-Asparagine_C4H8N2O3 [extracellular] → L-Asparagine_C4H8N2O3 [cytoplasm]

185. 1286
   L Aspartate input [boundary] ⇌ L-Aspartate_C4H7NO4 [extracellular]

186. 1177
   L-Aspartate_C4H7NO4 [extracellular] → L-Aspartate_C4H7NO4 [cytoplasm]

187. 1218
   L-Glutamate_C5H9NO4 [cytoplasm] + L-Aspartate_C4H7NO4 [mitochondria] ⇌ L-Glutamate_C5H9NO4 [mitochondria] + L-Aspartate_C4H7NO4 [cytoplasm]

188. 1197
   L-Glutamate_C5H9NO4 [cytoplasm] ⇌ L-Glutamate_C5H9NO4 [mitochondria]

189. 1287
   L Cysteine input [boundary] ⇌ L-Cysteine_C3H7NO2S [extracellular]

190. 1178
   L-Cysteine_C3H7NO2S [extracellular] → L-Cysteine_C3H7NO2S [cytoplasm]

191. 1288
   L Glutamate input [boundary] ⇌ L-Glutamate_C5H9NO4 [extracellular]

192. 1179
   L-Glutamate_C5H9NO4 [extracellular] → L-Glutamate_C5H9NO4 [cytoplasm]

193. 1289
   L Glutamine input [boundary] ⇌ L-Glutamine_C5H10N2O3 [extracellular]

194. 1180
   L-Glutamine_C5H10N2O3 [extracellular] → L-Glutamine_C5H10N2O3 [cytoplasm]

195. 1290
   Glycine input [boundary] ⇌ Glycine_C2H5NO2 [extracellular]

196. 1173
   Glycine_C2H5NO2 [extracellular] → Glycine_C2H5NO2 [cytoplasm]

197. 1291
   L Histidine input [boundary] ⇌ L-Histidine_C6H9N3O2 [extracellular]

198. 1181
   L-Histidine_C6H9N3O2 [extracellular] → L-Histidine_C6H9N3O2 [cytoplasm]

199. 1292
   L Isoleucine input [boundary] ⇌ L-Isoleucine_C6H13NO2 [extracellular]

200. 1182
   L-Isoleucine_C6H13NO2 [extracellular] → L-Isoleucine_C6H13NO2 [cytoplasm]

201. 1293
   L Leucine input [boundary] ⇌ L-Leucine_C6H13NO2 [extracellular]

202. 1183
   L-Leucine_C6H13NO2 [extracellular] → L-Leucine_C6H13NO2 [cytoplasm]

203. 1294
   L Lysine input [boundary] ⇌ L-Lysine_C6H14N2O2 [extracellular]

204. 1184
   L-Lysine_C6H14N2O2 [extracellular] → L-Lysine_C6H14N2O2 [cytoplasm]

205. 1295
   L Methionine input [boundary] ⇌ L-Methionine_C5H11NO2S [extracellular]

206. 1185
   L-Methionine_C5H11NO2S [extracellular] → L-Methionine_C5H11NO2S [cytoplasm]

207. 1296
   L Phenylalanine input [boundary] ⇌ L-Phenylalanine_C9H11NO2 [extracellular]

208. 1186
   L-Phenylalanine_C9H11NO2 [extracellular] → L-Phenylalanine_C9H11NO2 [cytoplasm]

209. 1297
   L Proline input [boundary] ⇌ L-Proline_C5H9NO2 [extracellular]

210. 1187
   L-Proline_C5H9NO2 [extracellular] → L-Proline_C5H9NO2 [cytoplasm]

211. 1298
   L Serine input [boundary] ⇌ L-Serine_C3H7NO3 [extracellular]

212. 1188
   L-Serine_C3H7NO3 [extracellular] → L-Serine_C3H7NO3 [cytoplasm]

213. 1299
   L Threonine input [boundary] ⇌ L-Threonine_C4H9NO3 [extracellular]

214. 1189
   L-Threonine_C4H9NO3 [extracellular] → L-Threonine_C4H9NO3 [cytoplasm]

215. 1300
   L Tryptophan input [boundary] ⇌ L-Tryptophan_C11H12N2O2 [extracellular]

216. 1190
   L-Tryptophan_C11H12N2O2 [extracellular] → L-Tryptophan_C11H12N2O2 [cytoplasm]

217. 1301
   L Tyrosine input [boundary] ⇌ L-Tyrosine_C9H11NO3 [extracellular]

218. 1191
   L-Tyrosine_C9H11NO3 [extracellular] → L-Tyrosine_C9H11NO3 [cytoplasm]

219. 1302
   L Valine input [boundary] ⇌ L-Valine_C5H11NO2 [extracellular]

220. 1192
   L-Valine_C5H11NO2 [extracellular] → L-Valine_C5H11NO2 [cytoplasm]

221. 1303
   Phenylacetate input [boundary] → Phenylacetaldehyde_C8H8O [extracellular]

222. 1193
   Phenylacetaldehyde_C8H8O [extracellular] → Phenylacetaldehyde_C8H8O [cytoplasm]